One subsystem of AGORA2 Streptococcus pneumoniae PNI0153, a genome-scale metabolic model of Streptococcus pneumoniae PNI0153, version 2.01: 4 reactions and 6 genes.

- (S)-2-Acetolactate + H+ → (R)-Acetoin + CO2 in the cytosol. acetolactate decarboxylase (EC 4.1.1.5), encoded by PNI0153_RS05770.
- (R)-Acetoin + CoA + NAD+ ⇌ Acetaldehyde + Acetyl-CoA + H+ + NADH in the cytosol. acetoin dehydrogenase complex (EC 2.3.1.190), encoded by PNI0153_RS11285 and PNI0153_RS11280 and PNI0153_RS11290 and PNI0153_RS11275.
- R R 2 3 Butanediol + NAD+ ⇌ (R)-Acetoin + H+ + NADH in the cytosol. R R butanediol dehydrogenase (EC 1.1.1.4), encoded by PNI0153_RS13335.
- (S,S)-2,3-Butanediol + NAD+ ⇌ (S)-Acetoin + H+ + NADH in the cytosol. (S,S)-Butane-2,3-diol:NAD+ oxidoreductase (EC 1.1.1.76), encoded by PNI0153_RS13335.

Genes: PNI0153_RS05770, PNI0153_RS11285, PNI0153_RS11280, PNI0153_RS11290, PNI0153_RS11275, PNI0153_RS13335

Subsystem: Butanoate metabolism